One subsystem of Generic genome-scale metabolic model of Homo sapiens (lalith747/se23ucab012-imat-metabolic-pipeline), a genome-scale metabolic model of Homo sapiens: 43 reactions and 81 genes.

1. unspecific monooxygenase (7,8-Epoxy-8Alpha-Hydroperoxytocopherone), EC 1.14.14.1
   H2O + 7,8-Epoxy-8Alpha-Hydroperoxytocopherone <-> H2O2 + 5,6-Epoxy-Alpha-Tocopheryl Quinone  (cytosol)
   Evidence: PMID 10385606

2. 4Alpha,5-Epoxy-8Alpha-Hydroperoxytocopherone hydrolysis
   H2O + 4Alpha,5-Epoxy-8Alpha-Hydroperoxytocopherone <-> H2O2 + 2,3-Epoxy-Alpha-Tocopheryl Quinone  (cytosol)
   Evidence: PMID 10385606

3. alpha-tocotrienol to alpha-tocotrienoxyl radical conversion
   alpha-tocotrienol + monodehydroascorbate <-> alpha-tocotrienoxyl radical + ascorbate  (cytosol)
   Evidence: PMID 11160563

4. leukotriene-B4 20-monooxygenase (alpha-tocotrienol), EC 1.14.14.94
   alpha-tocotrienol + H+ + NADPH + O2 -> 13-hydroxy-alpha-tocotrienol + H2O + NADP+  (endoplasmic reticulum)
   Genes: CYP4F2
   Evidence: PMID 11997390, 10191290, 12368403

5. leukotriene-B4 20-monooxygenase (13-hydroxy-alpha-tocotrienol), EC 1.14.14.94
   13-hydroxy-alpha-tocotrienol + H+ + 2 NADPH + 2 O2 -> 13-carboxy-alpha-tocotrienol + 3 H2O + 2 NADP+  (endoplasmic reticulum)
   Genes: CYP4F2
   Evidence: PMID 10191290, 11997390, 12368403, 15753130, 18182499
   Note: Human liver microsomes form 13'-carboxychromanols from 13'-hydroxychromanols with NADPH alone; NAD+ increases the yield (PMID:11997390, PMID:15753130). CYP4F2 oxidises omega-hydroxy fatty acids to dicarboxylic acids (PMID:18182499), but for those substrates an NAD+-dependent alcohol and aldehyde dehydrogenase route (ALDH3A2) predominates; this route has not been shown for tocopherols.

6. 3-hydroxyacyl-CoA dehydrogenase (13-carboxy-alpha-tocotrienol), EC 1.1.1.35, 1.3.3.6, 2.3.1.176, 2.3.1.16, 3.1.2.2, 4.2.1.17, 5.1.99.4, 6.2.1.-
   13-carboxy-alpha-tocotrienol + ATP + CoA + 2 H2O + NAD+ -> 11-carboxy-alpha-tocotrienol + AMP + 2 H+ + NADH + PPi + propanoyl-CoA  (mitochondria)
   Genes: HADHA and HADHB

7. 3-hydroxyacyl-CoA dehydrogenase (11-carboxy-alpha-tocotrienol), EC 1.1.1.35, 1.3.1.34, 1.3.3.6, 2.3.1.16, 3.1.2.2, 3.1.2.27, 4.2.1.17, 5.1.99.4, 5.3.3.8, 6.2.1.-
   11-carboxy-alpha-tocotrienol + ATP + CoA + FAD + 2 H2O + NAD+ -> 9-carboxy-alpha-tocotrienol + acetyl-CoA + AMP + FADH2 + 2 H+ + NADH + PPi  (mitochondria)
   Genes: ACADL and HADHA and HADHB

8. 9-carboxy-alpha-tocotrienol oxidation
   9-carboxy-alpha-tocotrienol + ATP + CoA + 2 H2O + NAD+ -> 7-carboxy-alpha-tocotrienol + AMP + 2 H+ + NADH + PPi + propanoyl-CoA  (mitochondria)
   Genes: ECHS1 and (HADH or HSD17B10) and ACAA2
   Note: Acyl-CoA synthetase and thioesterase steps included in this lumped reaction have no identified enzyme; the thiolase (ACAA2) is inferred from its broad-chain mitochondrial activity.

9. 3-hydroxyacyl-CoA dehydrogenase (7-carboxy-alpha-tocotrienol), EC 1.1.1.35, 1.3.1.34, 1.3.3.6, 2.3.1.16, 3.1.2.2, 3.1.2.27, 4.2.1.17, 5.1.99.4, 5.3.3.8, 6.2.1.-
   7-carboxy-alpha-tocotrienol + ATP + CoA + FAD + 2 H2O + NAD+ + NADPH -> 5-carboxy-alpha-chromanol + acetyl-CoA + AMP + FADH2 + H+ + NADH + NADP+ + PPi  (mitochondria)
   Genes: ACADL and DECR1 and (ECI1 or ECI2) and ECHS1 and (HADH or HSD17B10) and ACAA2
   Evidence: PMID 12368403
   Note: The 4-methyl-branched dienoyl intermediate is reduced by DECR1 and isomerised by ECI1/ECI2, as the saturated product (CMBHC) detected in HepG2 cells requires (PMID:12368403); activity of these enzymes on this substrate is inferred. Acyl-CoA synthetase and thioesterase steps included in this lumped reaction have no identified enzyme; the thiolase (ACAA2) is inferred from its broad-chain mitochondrial activity.

10. 3-hydroxyacyl-CoA dehydrogenase (5-carboxy-alpha-chromanol), EC 1.1.1.35, 1.3.3.6, 2.3.1.176, 2.3.1.16, 3.1.2.2, 4.2.1.17, 5.1.99.4, 6.2.1.-
   5-carboxy-alpha-chromanol + ATP + CoA + FAD + 2 H2O + NAD+ -> 3-carboxy-alpha-chromanol + AMP + FADH2 + 2 H+ + NADH + PPi + propanoyl-CoA  (mitochondria)
   Genes: AMACR and ACADSB and ECHS1 and (HADH or HSD17B10) and ACAA2
   Note: Acyl-CoA synthetase and thioesterase steps included in this lumped reaction have no identified enzyme; the thiolase (ACAA2) is inferred from its broad-chain mitochondrial activity.

11. leukotriene-B4 20-monooxygenase (gamma-tocotrienol), EC 1.14.14.94
   gamma-tocotrienol + H+ + NADPH + O2 -> 13-hydroxy-gamma-tocotrienol + H2O + NADP+  (endoplasmic reticulum)
   Genes: CYP4F2
   Evidence: PMID 11997390, 10191290, 12368403

12. leukotriene-B4 20-monooxygenase (13-hydroxy-gamma-tocotrienol), EC 1.14.14.94
   13-hydroxy-gamma-tocotrienol + H+ + 2 NADPH + 2 O2 -> 13-carboxy-gamma-tocotrienol + 3 H2O + 2 NADP+  (endoplasmic reticulum)
   Genes: CYP4F2
   Evidence: PMID 10191290, 11997390, 12368403, 15753130, 18182499
   Note: Human liver microsomes form 13'-carboxychromanols from 13'-hydroxychromanols with NADPH alone; NAD+ increases the yield (PMID:11997390, PMID:15753130). CYP4F2 oxidises omega-hydroxy fatty acids to dicarboxylic acids (PMID:18182499), but for those substrates an NAD+-dependent alcohol and aldehyde dehydrogenase route (ALDH3A2) predominates; this route has not been shown for tocopherols.

13. 13-carboxy-gamma-tocotrienol oxidation
   13-carboxy-gamma-tocotrienol + ATP + CoA + 2 H2O + NAD+ -> 11-carboxy-gamma-tocotrienol + AMP + 2 H+ + NADH + PPi + propanoyl-CoA  (mitochondria)
   Genes: HADHA and HADHB

14. 3-hydroxyacyl-CoA dehydrogenase (11-carboxy-gamma-tocotrienol), EC 1.1.1.35, 1.3.1.34, 1.3.3.6, 2.3.1.16, 3.1.2.2, 3.1.2.27, 4.2.1.17, 5.1.99.4, 5.3.3.8, 6.2.1.-
   11-carboxy-gamma-tocotrienol + ATP + CoA + FAD + 2 H2O + NAD+ -> 9-carboxy-gamma-tocotrienol + acetyl-CoA + AMP + FADH2 + 2 H+ + NADH + PPi  (mitochondria)
   Genes: ACADL and HADHA and HADHB

15. 3-hydroxyacyl-CoA dehydrogenase (9-carboxy-gamma-tocotrienol), EC 1.1.1.35, 1.3.3.6, 2.3.1.176, 2.3.1.16, 3.1.2.2, 4.2.1.17, 5.1.99.4, 6.2.1.-
   9-carboxy-gamma-tocotrienol + ATP + CoA + 2 H2O + NAD+ -> 7-carboxy-gamma-tocotrienol + AMP + 2 H+ + NADH + PPi + propanoyl-CoA  (mitochondria)
   Genes: ECHS1 and (HADH or HSD17B10) and ACAA2
   Note: Acyl-CoA synthetase and thioesterase steps included in this lumped reaction have no identified enzyme; the thiolase (ACAA2) is inferred from its broad-chain mitochondrial activity.

16. 3-hydroxyacyl-CoA dehydrogenase (7-carboxy-gamma-tocotrienol), EC 1.1.1.35, 1.3.1.34, 1.3.3.6, 2.3.1.16, 3.1.2.2, 3.1.2.27, 4.2.1.17, 5.1.99.4, 5.3.3.8, 6.2.1.-
   7-carboxy-gamma-tocotrienol + ATP + CoA + FAD + 2 H2O + NAD+ + NADPH -> 5-carboxy-gamma-chromanol + acetyl-CoA + AMP + FADH2 + H+ + NADH + NADP+ + PPi  (mitochondria)
   Genes: ACADL and DECR1 and (ECI1 or ECI2) and ECHS1 and (HADH or HSD17B10) and ACAA2
   Evidence: PMID 12368403
   Note: The 4-methyl-branched dienoyl intermediate is reduced by DECR1 and isomerised by ECI1/ECI2, as the saturated product (CMBHC) detected in HepG2 cells requires (PMID:12368403); activity of these enzymes on this substrate is inferred. Acyl-CoA synthetase and thioesterase steps included in this lumped reaction have no identified enzyme; the thiolase (ACAA2) is inferred from its broad-chain mitochondrial activity.

17. 3-hydroxyacyl-CoA dehydrogenase (5-carboxy-gamma-chromanol), EC 1.1.1.35, 1.3.3.6, 2.3.1.176, 2.3.1.16, 3.1.2.2, 4.2.1.17, 5.1.99.4, 6.2.1.-
   5-carboxy-gamma-chromanol + ATP + CoA + FAD + 2 H2O + NAD+ -> AMP + FADH2 + gamma-carboxyethyl-hydroxychroman + 2 H+ + NADH + PPi + propanoyl-CoA  (mitochondria)
   Genes: AMACR and ACADSB and ECHS1 and (HADH or HSD17B10) and ACAA2
   Note: Acyl-CoA synthetase and thioesterase steps included in this lumped reaction have no identified enzyme; the thiolase (ACAA2) is inferred from its broad-chain mitochondrial activity.

18. 5-nitro-gamma-tocopherol to gamma-tocopheroxyl-radical conversion
   5-nitro-gamma-tocopherol <-> gamma-tocopheroxyl-radical + nitrite  (cytosol)
   Evidence: PMID 11890747, 9789014

19. acyl-CoA oxidase (gamma-tocopheroxyl-radical), EC 1.3.3.6
   gamma-tocopheroxyl-radical + H2O <-> 8alpha-hydroxy-gamma-tocopherone + H+  (cytosol)
   Evidence: PMID 10385606, 11722951, 9789014

20. 8alpha-hydroxy-gamma-tocopherone to gamma-tocopheroxyl-radical conversion
   8alpha-hydroxy-gamma-tocopherone <-> gamma-tocopheroxyl-radical + hydroxide  (cytosol)
   Evidence: PMID 10385606, 9789014, 11722951

21. gamma-tocopheroxyl-radical to gamma-tocopherol conversion
   gamma-tocopheroxyl-radical + H+ <-> gamma-tocopherol  (cytosol)
   Evidence: PMID 9789014

22. 5-nitro-gamma-tocopherol hydrolysis
   5-nitro-gamma-tocopherol + H2O <-> gamma-tocopherol + H+ + peroxynitrite  (cytosol)
   Evidence: PMID 11890747

23. 8alpha-hydroxy-gamma-tocopherone to gamma-tocopheryl-quinone conversion
   8alpha-hydroxy-gamma-tocopherone <-> gamma-tocopheryl-quinone  (cytosol)
   Evidence: PMID 9789014, 11722951

24. nitrosoperoxycarbonate decarboxylation
   nitrosoperoxycarbonate -> CO2 + peroxynitrite  (cytosol)
   Evidence: PMID 9425126

25. leukotriene-B4 20-monooxygenase (gamma-tocopherol), EC 1.14.14.94
   gamma-tocopherol + H+ + NADPH + O2 -> 13-hydroxy-gamma-tocopherol + H2O + NADP+  (endoplasmic reticulum)
   Genes: CYP4F2
   Evidence: PMID 11997390

26. leukotriene-B4 20-monooxygenase (13-hydroxy-gamma-tocopherol), EC 1.14.14.94
   13-hydroxy-gamma-tocopherol + H+ + 2 NADPH + 2 O2 -> 13-carboxy-gamma-tocopherol + 3 H2O + 2 NADP+  (endoplasmic reticulum)
   Genes: CYP4F2
   Evidence: PMID 11997390, 15753130, 18182499
   Note: Human liver microsomes form 13'-carboxychromanols from 13'-hydroxychromanols with NADPH alone; NAD+ increases the yield (PMID:11997390, PMID:15753130). CYP4F2 oxidises omega-hydroxy fatty acids to dicarboxylic acids (PMID:18182499), but for those substrates an NAD+-dependent alcohol and aldehyde dehydrogenase route (ALDH3A2) predominates; this route has not been shown for tocopherols.

27. 13-carboxy-gamma-tocopherol oxidation
   13-carboxy-gamma-tocopherol + ATP + CoA + FAD + 2 H2O + NAD+ -> 11-carboxy-gamma-chromanol + AMP + FADH2 + 2 H+ + NADH + PPi + propanoyl-CoA  (mitochondria)
   Genes: ACADL and HADHA and HADHB
   Note: C12' of 13'-carboxy-tocopherol is a stereocentre; its configuration after CYP4F2 omega-hydroxylation is not known, so whether AMACR is needed in this round is not known.

28. 3-hydroxyacyl-CoA dehydrogenase (11-carboxy-gamma-chromanol), EC 1.1.1.35, 1.3.3.6, 2.3.1.176, 2.3.1.16, 3.1.2.2, 4.2.1.17, 5.1.99.4, 6.2.1.-
   11-carboxy-gamma-chromanol + ATP + CoA + FAD + 2 H2O + NAD+ -> 9-carboxy-gamma-chromanol + acetyl-CoA + AMP + FADH2 + 2 H+ + NADH + PPi  (mitochondria)
   Genes: ACADL and HADHA and HADHB

29. 3-hydroxyacyl-CoA dehydrogenase (9-carboxy-gamma-chromanol), EC 1.1.1.35, 1.3.3.6, 2.3.1.176, 2.3.1.16, 3.1.2.2, 4.2.1.17, 5.1.99.4, 6.2.1.-
   9-carboxy-gamma-chromanol + ATP + CoA + FAD + 2 H2O + NAD+ -> 7-carboxy-gamma-chromanol + AMP + FADH2 + 2 H+ + NADH + PPi + propanoyl-CoA  (mitochondria)
   Genes: AMACR and ACADL and ECHS1 and (HADH or HSD17B10) and ACAA2
   Note: Acyl-CoA synthetase and thioesterase steps included in this lumped reaction have no identified enzyme; the thiolase (ACAA2) is inferred from its broad-chain mitochondrial activity.

30. 3-hydroxyacyl-CoA dehydrogenase (7-carboxy-gamma-chromanol), EC 1.1.1.35, 1.3.3.6, 2.3.1.176, 2.3.1.16, 3.1.2.2, 4.2.1.17, 5.1.99.4, 6.2.1.-
   7-carboxy-gamma-chromanol + ATP + CoA + FAD + 2 H2O + NAD+ -> 5-carboxy-gamma-chromanol + acetyl-CoA + AMP + FADH2 + 2 H+ + NADH + PPi  (mitochondria)
   Genes: ACADL and ECHS1 and (HADH or HSD17B10) and ACAA2
   Note: Acyl-CoA synthetase and thioesterase steps included in this lumped reaction have no identified enzyme; the thiolase (ACAA2) is inferred from its broad-chain mitochondrial activity.

31. leukotriene-B4 20-monooxygenase (alpha-tocopherol), EC 1.14.14.94
   alpha-tocopherol + H+ + NADPH + O2 -> 13-hydroxy-alpha-tocopherol + H2O + NADP+  (endoplasmic reticulum)
   Genes: CYP4F2
   Evidence: PMID 11997390

32. leukotriene-B4 20-monooxygenase (13-hydroxy-alpha-tocopherol), EC 1.14.14.94
   13-hydroxy-alpha-tocopherol + H+ + 2 NADPH + 2 O2 -> 13-carboxy-alpha-tocopherol + 3 H2O + 2 NADP+  (endoplasmic reticulum)
   Genes: CYP4F2
   Evidence: PMID 11997390, 15753130, 18182499
   Note: Human liver microsomes form 13'-carboxychromanols from 13'-hydroxychromanols with NADPH alone; NAD+ increases the yield (PMID:11997390, PMID:15753130). CYP4F2 oxidises omega-hydroxy fatty acids to dicarboxylic acids (PMID:18182499), but for those substrates an NAD+-dependent alcohol and aldehyde dehydrogenase route (ALDH3A2) predominates; this route has not been shown for tocopherols.

33. 13-carboxy-alpha-tocopherol oxidation
   13-carboxy-alpha-tocopherol + ATP + CoA + FAD + 2 H2O + NAD+ -> 11-carboxy-alpha-chromanol + AMP + FADH2 + 2 H+ + NADH + PPi + propanoyl-CoA  (mitochondria)
   Genes: ACADL and HADHA and HADHB
   Note: C12' of 13'-carboxy-tocopherol is a stereocentre; its configuration after CYP4F2 omega-hydroxylation is not known, so whether AMACR is needed in this round is not known.

34. 3-hydroxyacyl-CoA dehydrogenase (11-carboxy-alpha-chromanol), EC 1.1.1.35, 1.3.3.6, 2.3.1.176, 2.3.1.16, 3.1.2.2, 4.2.1.17, 5.1.99.4, 6.2.1.-
   11-carboxy-alpha-chromanol + ATP + CoA + FAD + 2 H2O + NAD+ -> 9-carboxy-alpha-chromanol + acetyl-CoA + AMP + FADH2 + 2 H+ + NADH + PPi  (mitochondria)
   Genes: ACADL and HADHA and HADHB

35. 3-hydroxyacyl-CoA dehydrogenase (9-carboxy-alpha-chromanol), EC 1.1.1.35, 1.3.3.6, 2.3.1.176, 2.3.1.16, 3.1.2.2, 4.2.1.17, 5.1.99.4, 6.2.1.-
   9-carboxy-alpha-chromanol + ATP + CoA + FAD + 2 H2O + NAD+ -> 7-carboxy-alpha-chromanol + AMP + FADH2 + 2 H+ + NADH + PPi + propanoyl-CoA  (mitochondria)
   Genes: AMACR and ACADL and ECHS1 and (HADH or HSD17B10) and ACAA2
   Note: Acyl-CoA synthetase and thioesterase steps included in this lumped reaction have no identified enzyme; the thiolase (ACAA2) is inferred from its broad-chain mitochondrial activity.

36. 7-carboxy-alpha-chromanol oxidation
   7-carboxy-alpha-chromanol + ATP + CoA + FAD + 2 H2O + NAD+ -> 5-carboxy-alpha-chromanol + acetyl-CoA + AMP + FADH2 + 2 H+ + NADH + PPi  (mitochondria)
   Genes: ACADL and ECHS1 and (HADH or HSD17B10) and ACAA2
   Note: Acyl-CoA synthetase and thioesterase steps included in this lumped reaction have no identified enzyme; the thiolase (ACAA2) is inferred from its broad-chain mitochondrial activity.

37. 8alpha-hydroxytocopherone to alpha-tocopheryl quinone conversion
   8alpha-hydroxytocopherone <-> alpha-tocopheryl quinone  (cytosol)
   Evidence: PMID 10385606, 10385606

38. alpha-tocopheryl quinone reduction
   alpha-tocopheryl quinone + H+ + NADPH -> alpha-tocopheryl hydroquinone + NADP+  (cytosol)
   Genes: CBR1 or NQO1
   Evidence: PMID 9223282, 7005231, 16569397

39. NADH:ubiquinone oxidoreductase (alpha-tocopheryl quinone), EC 7.1.1.2
   alpha-tocopheryl quinone [cytosol] + 5 H+ [mitochondria] + NADH [mitochondria] -> alpha-tocopheryl hydroquinone [cytosol] + 4 H+ [inner mitochondria] + NAD+ [mitochondria]
   Genes: NDUFAB1 and NDUFS1 and NDUFB4 and NDUFB2 and NDUFB7 and NDUFC1 and NDUFS8 and NDUFS7 and NDUFB3 and NDUFA8 and NDUFA1 and NDUFA5 and NDUFA10 and NDUFA2 and NDUFB5 and NDUFA9 and NDUFB10 and NDUFS6 and NDUFB11 and NDUFB9 and NDUFC2 and NDUFS2 and NDUFV3 and NDUFS4 and NDUFB6 and NDUFB8 and NDUFV1 and NDUFS5 and NDUFA3 and NDUFA11 and NDUFV2 and NDUFB1 and NDUFA12 and NDUFA6 and NDUFA13 and COXFA4 and MT-ND6 and MT-ND2 and MT-ND5 and MT-ND3 and MT-ND4 and MT-ND1 and MT-ND4L and NDUFS3 and NDUFA7
   Evidence: PMID 16569397

40. glucuronosyltransferase (gamma-carboxyethyl-hydroxychroman), EC 2.4.1.17
   gamma-carboxyethyl-hydroxychroman + UDP-glucuronate -> gamma-CEHC-glucuronide + UDP  (cytosol)
   Genes: UGT2B10 or UGT2A3 or UGT2B28 or UGT3A1 or UGT2B4 or UGT1A6 or UGT3A2 or UGT2B7 or UGT2A1 or UGT2B15 or UGT2B17 or UGT2B11 or UGT1A5 or UGT1A9 or UGT1A1 or UGT1A8 or UGT1A10 or UGT1A3 or UGT1A7 or UGT1A4
   Evidence: PMID 10191290

41. klotho (gamma-CEHC-glucuronide), EC 3.2.1.31
   gamma-CEHC-glucuronide + H2O <-> gamma-carboxyethyl-hydroxychroman + glucuronate + H+  (cytosol)
   Genes: KL
   Evidence: PMID 10191290, 10191290

42. glucuronosyltransferase (3-carboxy-alpha-chromanol), EC 2.4.1.17
   3-carboxy-alpha-chromanol + UDP-glucuronate -> alpha-CEHC-glucuronide + UDP  (cytosol)
   Genes: UGT2B10 or UGT2A3 or UGT2B28 or UGT3A1 or UGT2B4 or UGT1A6 or UGT3A2 or UGT2B7 or UGT2A1 or UGT2B15 or UGT2B17 or UGT2B11 or UGT1A5 or UGT1A9 or UGT1A1 or UGT1A8 or UGT1A10 or UGT1A3 or UGT1A7 or UGT1A4
   Evidence: PMID 10191290

43. klotho (alpha-CEHC-glucuronide), EC 3.2.1.31
   alpha-CEHC-glucuronide + H2O -> 3-carboxy-alpha-chromanol + glucuronate + H+  (cytosol)
   Genes: KL
   Evidence: PMID 10191290, 11818531, 11087858, 10690708

Subsystem: Vitamin E metabolism